One subsystem of KBase model GCF_000009545.1, a genome-scale metabolic model of Streptococcus uberis 0140J: 15 reactions and 7 genes.
The model file names no subsystems; reactions are grouped by the subsystem or pathway that their identifiers have in BiGG, VMH, KEGG or MetaCyc, so a group may be only a fragment of its pathway.

reaction | equation | compartment | EC | gene rule | PMID
ATP:shikimate 3-phosphotransferase | ATP + Shikimate ⇌ ADP + H+ + 3-phosphoshikimate | cytosol | 2.7.1.71 | SUB_RS05965 | -
Phosphoenolpyruvate:3-phosphoshikimate 5-O-(1-carboxyvinyl)-transferase | Phosphoenolpyruvate + 3-phosphoshikimate ⇌ Phosphate + 5-O--1-Carboxyvinyl-3-phosphoshikimate | cytosol | 2.5.1.19 | SUB_RS05970 | -
5-O-(1-Carboxyvinyl)-3-phosphoshikimate phosphate-lyase (chorismate-forming) | 5-O--1-Carboxyvinyl-3-phosphoshikimate → Phosphate + Chorismate | cytosol | 4.2.3.5 | SUB_RS03655 | -
chorismate pyruvate-lyase (amino-accepting; anthranilate-forming) | NH3 + Chorismate → H2O + Pyruvate + H+ + Anthranilate | cytosol | 4.1.3.27 | - | -
N-(5-Phospho-D-ribosyl)anthranilate:pyrophosphate phosphoribosyl-transferase | Anthranilate + PRPP → PPi + H+ + N-5-phosphoribosyl-anthranilate | cytosol | 2.4.2.18 | - | -
N-(5-Phospho-beta-D-ribosyl)anthranilate ketol-isomerase | N-5-phosphoribosyl-anthranilate → 1-(2-carboxyphenylamino)-1-deoxyribulose 5-phosphate | cytosol | 5.3.1.24 | - | -
1-(2-Carboxyphenylamino)-1-deoxy-D-ribulose-5-phosphate carboxy-lyase(cyclizing) | H+ + 1-(2-carboxyphenylamino)-1-deoxyribulose 5-phosphate → H2O + CO2 + Indoleglycerol phosphate | cytosol | 4.1.1.48 | - | -
Chorismate pyruvatemutase | Chorismate → Prephenate | cytosol | 5.4.99.5 | - | -
L-arogenate:2-oxoglutarate aminotransferase | Oxaloacetate + Pretyrosine ⇌ L-Aspartate + Prephenate | cytosol | 2.6.1.57, 2.6.1.78 | SUB_RS00205 | -
prephenate hydro-lyase (decarboxylating; phenylpyruvate-forming) | H+ + Prephenate → H2O + CO2 + Phenylpyruvate | cytosol | 4.2.1.51, 4.2.1.91 | - | -
Prephenate:NADP+ oxidoreductase(decarboxylating) | NADP + Prephenate → NADPH + CO2 + p-hydroxyphenylpyruvate | cytosol | 1.3.1.13 | - | -
Shikimate:NADP+ 3-oxidoreductase | NADP + Shikimate ⇌ NADPH + H+ + 3-Dehydroshikimate | cytosol | 1.1.1.25, 1.1.1.282 | SUB_RS06790 | -
Phosphoenolpyruvate:D-erythrose-4-phosphate C-(1-carboxyvinyl)transferase (phosphate hydrolysing, 2-carboxy-2-oxoethyl-forming) | H2O + Phosphoenolpyruvate + D-Erythrose4-phosphate → Phosphate + DAHP | cytosol | 2.5.1.54, 4.1.2.15 | - | -
2-Dehydro-3-deoxy-D-arabino-heptonate 7-phosphate phosphate-lyase (cyclyzing) | DAHP → Phosphate + 5-Dehydroquinate | cytosol | 4.2.3.4 | - | -
3-Dehydroquinate hydro-lyase | 5-Dehydroquinate → H2O + 3-Dehydroshikimate | cytosol | 4.2.1.10 | SUB_RS06785 and SUB_RS03650 | -

Genes: SUB_RS05965, SUB_RS06790, SUB_RS03655, SUB_RS00205, SUB_RS05970, SUB_RS06785, SUB_RS03650

Subsystem: Phenylalanine, tyrosine and tryptophan biosynthesis